Glutamate metabolism in an organism or community that the file does not name
Subsystem of LF_bin_3_pep (JianfengLiu1/Biohydrogen_GEMs_iMeta), a genome-scale metabolic model of an organism or community that the file does not name. It holds 4 reactions and 5 genes.
The model file names no subsystems; reactions are grouped by the subsystem or pathway that their identifiers have in BiGG, VMH, KEGG or MetaCyc, so a group may be only a fragment of its pathway.

1. Glutamine synthetase, EC 6.3.1.2
   ATP + L-Glutamate + Ammonium -> ADP + L-Glutamine + H+ + Phosphate  (cytosol)
   Genes: LF_bin_3_GM000808

2. Glutaminase, EC 1.4.1.13, 1.4.7.1, 3.5.1.2, 3.5.1.38, 4.3.3.6, 6.3.4.2, 6.3.5.2, 6.3.5.4, 6.3.5.5
   L-Glutamine + H2O -> L-Glutamate + Ammonium  (cytosol)
   Genes: LF_bin_3_GM000803 or LF_bin_3_GM001496

3. Glutamate dehydrogenase  NAD, EC 1.4.1.2, 1.4.1.3, 1.4.1.4
   L-Glutamate + H2O + Nicotinamide adenine dinucleotide <-> 2-Oxoglutarate + H+ + Nicotinamide adenine dinucleotide - reduced + Ammonium  (cytosol)
   Genes: LF_bin_3_GM001793

4. Glutamate synthase (NADPH), EC 1.4.1.13
   2-Oxoglutarate + L-Glutamine + H+ + Nicotinamide adenine dinucleotide phosphate - reduced -> 2 L-Glutamate + Nicotinamide adenine dinucleotide phosphate  (cytosol)
   Genes: LF_bin_3_GM001716